Aromatic Compounds Degradation, B Ketoadipate pathway in an organism or community that the file does not name
Subsystem of SRR9220383.asm1 (Gibbons-Lab/2021_microbiome_course_data), a genome-scale metabolic model of an organism or community that the file does not name. It holds 4 reactions and 1 gene.
The model file names no subsystems; reactions are grouped by the subsystem or pathway that their identifiers have in BiGG, VMH, KEGG or MetaCyc, so a group may be only a fragment of its pathway.

reaction | equation | compartment | EC | gene rule | PMID
3-oxoadipate enol-lactone hydrolase | 5-Oxo-4,5-dihydrofuran-2-acetate + H2O => 3-Oxoadipate + H+ | cytosol | 3.1.1.24 | - | -
3-oxoadipate CoA-transferase | 3-Oxoadipate + Succinyl-CoA => 3-Oxoadipyl-CoA + Succinate | cytosol | 2.8.3.6 | - | -
Protocatechuate 3 4 dioxygenase | 3,4-Dihydroxybenzoate + O2 => Cis,cis-Butadiene-1,2,4-tricarboxylate + 2 H+ | cytosol | 1.13.11.3 | - | -
3 carboxy cis cis muconate cycloisomerase | Cis,cis-Butadiene-1,2,4-tricarboxylate + H+ => 4-Carboxymuconolactone | cytosol | 5.5.1.2 | k141_12_445 | -